A KEGG organism pathway
Organism: Helicobacter pylori UM066 (Prokaryotes > Bacteria > Campylobacterota > Helicobacter)
Derived from the reference map by orthology, which does not show that the pathway is active here.

Genes:
- K751_04335: D-alanine--D-alanine ligase [K01921; EC 6.3.2.4]
- K751_02745: alanine racemase [K01775; EC 5.1.1.1]
- K751_04345: UDP-MurNac-pentapeptide presynthetase MurF [K01929; EC 6.3.2.10]
- K751_03075: phospho-N-acetylmuramoyl-pentapeptide-transferase [K01000; EC 2.7.8.13]
- K751_01860: UDP-diphospho-muramoylpentapeptide beta-N-acetylglucosaminyltransferase [K02563; EC 2.4.1.227]

The pathway described above: Vancomycin resistance - Helicobacter pylori UM066
KEGG pathway hpyu01502
Class: Human Diseases > Drug resistance: antimicrobial

Vancomycin (VCM) is a glycopeptide antibiotic agent that inhibits the synthesis of peptidolgycan in the production of bacterial cell walls. It is active in most Gram-positive bacteria and acts by binding to the D-Ala-D-Ala C-terminus of pentapeptide, thus blocking the addition of subunits to the peptidoglycan backbone. The resistance to VCM was first described among enterococci in the late 1980s in Europe. Subsequently, vancomycin-resistant enteococci (VRE) have been observed in many countries. The genes encoding resistance are carried on plasmids that can tranfer themselves from cell to cell and on tranponsons that can jump from plamids to the chromosome. Up to now, at least six resistance operon types are characterized, namely VanA, VanB, VanC, VanD, VanE and VanG. The VanA and VanB operons are detected on plasmids or in the chromosome, whereas the rest are found in the chromosome. In addition, Streptomyces, which is non-pathogenic, non-glycopeptide-producing actinomycete, also shows high-level resistance to VCM. In Streptomyces, novel genes (vanK and vanJ) are characterized with no counterparts found in the resistance clusters of pathogenic bacteria. The expression of vancomycin resistance pathway is induced by the VanS-VanR two component system, and D-Ala-D-Lac or D-Ala-D-Ser dipsipeptides are formed in place of D-Ala-D-Ala dipeptide. Thus, VCM cannot bind to pentadepsipeptide[D-Lac] or pentadepsipeptide[D-Ser]. The D-Ala-D-Lac variation shows high levels of resistance to VCM, especially in VanA type, wheras the D-Ala-D-Ser variation shows low levels of resistance. The modified pepidoglycan can interact with cross-linking enzymes (PBPs), thus cell wall is successfully formed.
